Inositol phosphate metabolism in an organism or community that the file does not name
Subsystem of Aliivibrio_sp_A26_bc70_testmultiplegenomes (TheMEMOLab/SalmonMicrobialGenomeAtlas_SMGA), a genome-scale metabolic model of an organism or community that the file does not name. It holds 3 reactions and 1 gene.

1. Myo-Inositol 1-Phosphatase, EC 3.1.3.25
   H2O + 1D-myo-inositol 1-phosphate(2-) => myo-inositol + phosphate  (cytosol)
   Genes: Aliivibrio_sp._A26_bc70__testmultiplegenomes.RAST.CDS.2271

2. Myo-Inositol 3-Phosphatase, EC 3.1.3.25
   H2O + 1D-myo-inositol 3-phosphate(2-) => myo-inositol + phosphate  (cytosol)
   Genes: Aliivibrio_sp._A26_bc70__testmultiplegenomes.RAST.CDS.2271

3. Myo-Inositol 4-Phosphatase, EC 3.1.3.25
   H2O + 1D-myo-inositol 4-phosphate(2-) => myo-inositol + phosphate  (cytosol)
   Genes: Aliivibrio_sp._A26_bc70__testmultiplegenomes.RAST.CDS.2271